AGORA2 Escherichia coli Jurua 18 11: Transport, periplasmatic (part 4 of 6)
Organism: Escherichia coli Jurua 18 11
1162 reactions.

579. Major Facilitator (Mfs) Tcdb:2.A.18.6.3, periplasmatic (r1144pp)
   L-glutamate [periplasm] + Sodium [periplasm] => L-glutamate [cytosol] + Sodium [cytosol]

580. Glycyl-L-asparagine diffusion extracellular to periplasm (GLYASNtex)
   Glycyl-L-asparagine [extracellular space] <=> Glycyl-L-asparagine [periplasm]

581. Glycyl-L-asparagine transport via ABC system, periplasmatic (GLYASNabcpp)
   ATP [cytosol] + Glycyl-L-asparagine [periplasm] + H2O [cytosol] => ADP [cytosol] + Glycyl-L-asparagine [cytosol] + H+ [cytosol] + phosphate [cytosol]

582. Glycyl-L-aspartate diffusion extracellular to periplasm (GLYASPtex)
   Glycyl-L-aspartate [extracellular space] <=> Glycyl-L-aspartate [periplasm]

583. Glycyl-L-aspartate transport via ABC system, periplasmatic (GLYASPabcpp)
   ATP [cytosol] + Glycyl-L-aspartate [periplasm] + H2O [cytosol] => ADP [cytosol] + Glycyl-L-aspartate [cytosol] + H+ [cytosol] + phosphate [cytosol]

584. glycine betaine diffusion extracellular to periplasm (GLYBtex)
   glycine betaine [extracellular space] <=> glycine betaine [periplasm]

585. Glycine betaine transport via ABC system, periplasmatic (GLYBabcpp)
   ATP [cytosol] + glycine betaine [periplasm] + H2O [cytosol] => ADP [cytosol] + glycine betaine [cytosol] + H+ [cytosol] + phosphate [cytosol]

586. Glycine betaine transport via proton symport, reversible, periplasmatic (GLYBt2rpp)
   glycine betaine [periplasm] + H+ [periplasm] <=> glycine betaine [cytosol] + H+ [cytosol]

587. Glycerol 3-phosphate diffusion extracellular to periplasm (GLYC3Ptex)
   Glycerol 3-phosphate [extracellular space] <=> Glycerol 3-phosphate [periplasm]

588. sn-Glycerol 3-phosphate transport via ABC system, periplasmatic (GLYC3Pabcpp), EC 3.6.3.20
   ATP [cytosol] + Glycerol 3-phosphate [periplasm] + H2O [cytosol] => ADP [cytosol] + Glycerol 3-phosphate [cytosol] + H+ [cytosol] + phosphate [cytosol]

589. glycerol-3-phosphate transport in via proton symport irreversible, periplasmatic (GLYC3Ptipp)
   Glycerol 3-phosphate [periplasm] + H+ [periplasm] => Glycerol 3-phosphate [cytosol] + H+ [cytosol]

590. glycolate diffusion extracellular to periplasm (GLYCLTtex)
   glycolate [extracellular space] <=> glycolate [periplasm]

591. glycolate transport via proton symport, reversible, periplasmatic (GLYCLTt2rpp)
   glycolate [periplasm] + H+ [periplasm] <=> glycolate [cytosol] + H+ [cytosol]

592. Gly-Cys diffusion extracellular to periplasm (GLYCYStex)
   Gly-Cys [extracellular space] <=> Gly-Cys [periplasm]

593. Gly-Cys ABC transporter, periplasmatic (GLYCYSabcpp)
   ATP [cytosol] + Gly-Cys [periplasm] + H2O [cytosol] => ADP [cytosol] + Gly-Cys [cytosol] + H+ [cytosol] + phosphate [cytosol]

594. Glycerol diffusion extracellular to periplasm (GLYCtex)
   Glycerol [extracellular space] <=> Glycerol [periplasm]

595. Glycerol Transport via Channel, periplasmatic (GLYCtpp)
   Glycerol [cytosol] <=> Glycerol [periplasm]

596. Glycyl-L-glutamine diffusion extracellular to periplasm (GLYGLNtex)
   Glycyl-L-glutamine [extracellular space] <=> Glycyl-L-glutamine [periplasm]

597. Glycyl-L-glutamine transport via ABC system, periplasmatic (GLYGLNabcpp)
   ATP [cytosol] + Glycyl-L-glutamine [periplasm] + H2O [cytosol] => ADP [cytosol] + Glycyl-L-glutamine [cytosol] + H+ [cytosol] + phosphate [cytosol]

598. Glycyl-L-glutamate diffusion extracellular to periplasm (GLYGLUtex)
   Glycyl-L-glutamate [extracellular space] <=> Glycyl-L-glutamate [periplasm]

599. Glycyl-L-glutamate transport via ABC system, periplasmatic (GLYGLUabcpp)
   ATP [cytosol] + Glycyl-L-glutamate [periplasm] + H2O [cytosol] => ADP [cytosol] + Glycyl-L-glutamate [cytosol] + H+ [cytosol] + phosphate [cytosol]

600. Glycylleucine diffusion extracellular to periplasm (GLYLEUtex)
   Glycylleucine [extracellular space] <=> Glycylleucine [periplasm]

601. Transport of Glycylleucine by the Apical Pept1 Amino Acid Transporters, periplasmatic (GLYLEUPEPT1tcpp)
   Glycylleucine [periplasm] + H+ [periplasm] => Glycylleucine [cytosol] + H+ [cytosol]

602. Glycyl-L-methionine diffusion extracellular to periplasm (GLYMETtex)
   Glycyl-L-methionine [extracellular space] <=> Glycyl-L-methionine [periplasm]

603. Glycyl-L-methionine transport via ABC system, periplasmatic (GLYMETabcpp)
   ATP [cytosol] + Glycyl-L-methionine [periplasm] + H2O [cytosol] => ADP [cytosol] + Glycyl-L-methionine [cytosol] + H+ [cytosol] + phosphate [cytosol]

604. Glycylphenylalanine diffusion extracellular to periplasm (GLYPHEtex)
   Glycylphenylalanine [extracellular space] <=> Glycylphenylalanine [periplasm]

605. Glycyl-L-phenylalanine transport via ABC system, periplasmatic (GLYPHEabcpp)
   ATP [cytosol] + Glycylphenylalanine [periplasm] + H2O [cytosol] => ADP [cytosol] + Glycylphenylalanine [cytosol] + H+ [cytosol] + phosphate [cytosol]

606. Glycylproline diffusion extracellular to periplasm (GLYPROtex)
   Glycylproline [extracellular space] <=> Glycylproline [periplasm]

607. Glycyl-L-proline transport via ABC system, periplasmatic (GLYPROabcpp)
   ATP [cytosol] + Glycylproline [periplasm] + H2O [cytosol] => ADP [cytosol] + Glycylproline [cytosol] + H+ [cytosol] + phosphate [cytosol]

608. Glycyl-L-tyrosine diffusion extracellular to periplasm (GLYTYRtex)
   Glycyl-L-tyrosine [extracellular space] <=> Glycyl-L-tyrosine [periplasm]

609. Glycyl-L-tyrosine transport via ABC system, periplasmatic (GLYTYRabcpp)
   ATP [cytosol] + Glycyl-L-tyrosine [periplasm] + H2O [cytosol] => ADP [cytosol] + Glycyl-L-tyrosine [cytosol] + H+ [cytosol] + phosphate [cytosol]

610. Glycine diffusion extracellular to periplasm (GLYtex)
   Glycine [extracellular space] <=> Glycine [periplasm]

611. Glycine Reversible Transport via Proton Symport, periplasmatic (GLYt2rpp)
   Glycine [periplasm] + H+ [periplasm] <=> Glycine [cytosol] + H+ [cytosol]

612. Gemfibrozil 1-O-Beta-Glucuronide diffusion extracellular to periplasm (GMFL_GLCtex)
   Gemfibrozil 1-O-Beta-Glucuronide [extracellular space] <=> Gemfibrozil 1-O-Beta-Glucuronide [periplasm]

613. Glucuronate transport in via proton symport Gemfibrozil 1-O-Beta-Glucuronide, periplasmatic (GMFL_GLCt2pp)
   Gemfibrozil 1-O-Beta-Glucuronide [periplasm] + H+ [periplasm] => Gemfibrozil 1-O-Beta-Glucuronide [cytosol] + H+ [cytosol]

614. M3 Glucuronide diffusion extracellular to periplasm (GMFL_MIII_GLCtex)
   M3 Glucuronide [extracellular space] <=> M3 Glucuronide [periplasm]

615. Glucuronate transport in via proton symport M3 Glucuronide, periplasmatic (GMFL_MIII_GLCt2pp)
   M3 Glucuronide [periplasm] + H+ [periplasm] => M3 Glucuronide [cytosol] + H+ [cytosol]

616. beta-glucuronidase reaction product export Gemfibrozil M3 (Benzoic Acid Metabolite), periplasmatic (GMFL_MIIItepp)
   Gemfibrozil M3 (Benzoic Acid Metabolite) [cytosol] => Gemfibrozil M3 (Benzoic Acid Metabolite) [periplasm]

617. Gemfibrozil M3 (Benzoic Acid Metabolite) diffusion extracellular to periplasm (GMFL_MIIItex)
   Gemfibrozil M3 (Benzoic Acid Metabolite) [extracellular space] <=> Gemfibrozil M3 (Benzoic Acid Metabolite) [periplasm]

618. M2 Glucuronide diffusion extracellular to periplasm (GMFL_MII_GLCtex)
   M2 Glucuronide [extracellular space] <=> M2 Glucuronide [periplasm]

619. Glucuronate transport in via proton symport M2 Glucuronide, periplasmatic (GMFL_MII_GLCt2pp)
   M2 Glucuronide [periplasm] + H+ [periplasm] => M2 Glucuronide [cytosol] + H+ [cytosol]

620. beta-glucuronidase reaction product export Gemfibrozil M2 (Benzyl Alcohol Metabolite), periplasmatic (GMFL_MIItepp)
   Gemfibrozil M2 (Benzyl Alcohol Metabolite) [cytosol] => Gemfibrozil M2 (Benzyl Alcohol Metabolite) [periplasm]

621. Gemfibrozil M2 (Benzyl Alcohol Metabolite) diffusion extracellular to periplasm (GMFL_MIItex)
   Gemfibrozil M2 (Benzyl Alcohol Metabolite) [extracellular space] <=> Gemfibrozil M2 (Benzyl Alcohol Metabolite) [periplasm]

622. M1 Glucuronide diffusion extracellular to periplasm (GMFL_MI_GLCtex)
   M1 Glucuronide [extracellular space] <=> M1 Glucuronide [periplasm]

623. Glucuronate transport in via proton symport M1 Glucuronide, periplasmatic (GMFL_MI_GLCt2pp)
   M1 Glucuronide [periplasm] + H+ [periplasm] => M1 Glucuronide [cytosol] + H+ [cytosol]

624. beta-glucuronidase reaction product export Gemfibrozil M1 (4-Ring Hydroxylated Metabolite), periplasmatic (GMFL_MItepp)
   Gemfibrozil M1 (4-Ring Hydroxylated Metabolite) [cytosol] => Gemfibrozil M1 (4-Ring Hydroxylated Metabolite) [periplasm]

625. Gemfibrozil M1 (4-Ring Hydroxylated Metabolite) diffusion extracellular to periplasm (GMFL_MItex)
   Gemfibrozil M1 (4-Ring Hydroxylated Metabolite) [extracellular space] <=> Gemfibrozil M1 (4-Ring Hydroxylated Metabolite) [periplasm]

626. beta-glucuronidase reaction product export Gemfibrozil, periplasmatic (GMFLtepp)
   Gemfibrozil [cytosol] => Gemfibrozil [periplasm]

627. Gemfibrozil diffusion extracellular to periplasm (GMFLtex)
   Gemfibrozil [extracellular space] <=> Gemfibrozil [periplasm]

628. Guanosine diffusion extracellular to periplasm (GSNtex)
   Guanosine [extracellular space] <=> Guanosine [periplasm]

629. Guanosine Transport in via Proton Symport Reversible, periplasmatic (GSNt2rpp)
   Guanosine [periplasm] + H+ [periplasm] <=> Guanosine [cytosol] + H+ [cytosol]

630. glucuronide-thiomethyl-acetaminophen conjugate diffusion extracellular to periplasm (GTACMPtex)
   glucuronide-thiomethyl-acetaminophen conjugate [extracellular space] <=> glucuronide-thiomethyl-acetaminophen conjugate [periplasm]

631. Glucuronate transport in via proton symport glucuronide-thiomethyl-acetaminophen conjugate, periplasmatic (GTACMPt2pp)
   glucuronide-thiomethyl-acetaminophen conjugate [periplasm] + H+ [periplasm] => glucuronide-thiomethyl-acetaminophen conjugate [cytosol] + H+ [cytosol]

632. Water diffusion extracellular to periplasm (H2Otex)
   H2O [extracellular space] <=> H2O [periplasm]

633. H2O Transport via Diffusion, periplasmatic (H2Otpp)
   H2O [periplasm] <=> H2O [cytosol]

634. hydrogen transport, periplasmatic (H2tdpp)
   Hydrogen [cytosol] <=> Hydrogen [periplasm]

635. Hydrogen diffusion extracellular to periplasm (H2tex)
   Hydrogen [extracellular space] <=> Hydrogen [periplasm]

636. Hexadecanoate (n-C16:0) diffusion extracellular to periplasm (HDCAtex)
   Hexadecanoate (n-C16:0) [extracellular space] <=> Hexadecanoate (n-C16:0) [periplasm]

637. Hexadecanoate transport via proton symport, periplasmatic (HDCAt2pp)
   H+ [periplasm] + Hexadecanoate (n-C16:0) [periplasm] => H+ [cytosol] + Hexadecanoate (n-C16:0) [cytosol]

638. hexanesulfonate diffusion extracellular to periplasm (HEXStex)
   hexanesulfonate [extracellular space] <=> hexanesulfonate [periplasm]

639. hexanesulfonate transport via ABC system, periplasmatic (HEXSabcpp)
   ATP [cytosol] + H2O [cytosol] + hexanesulfonate [periplasm] => ADP [cytosol] + H+ [cytosol] + hexanesulfonate [cytosol] + phosphate [cytosol]

640. Mercury (Hg+2) ABC transporter, periplasmatic (HG2abcpp)
   ATP [cytosol] + H2O [cytosol] + Hg2+ [cytosol] => ADP [cytosol] + H+ [cytosol] + Hg2+ [periplasm] + phosphate [cytosol]

641. Hg2+ diffusion extracellular to periplasm (HG2tex)
   Hg2+ [extracellular space] <=> Hg2+ [periplasm]

642. L-histidine diffusion extracellular to periplasm (HIS_Ltex)
   L-histidine [extracellular space] <=> L-histidine [periplasm]

643. Transport of L-Histidine by Y+ Transporter, periplasmatic (HISCAT1pp)
   L-histidine [cytosol] <=> L-histidine [periplasm]

644. L-histidine transport via ABC system, periplasmatic (HISabcpp), EC 3.6.3.21
   ATP [cytosol] + H2O [cytosol] + L-histidine [periplasm] => ADP [cytosol] + H+ [cytosol] + L-histidine [cytosol] + phosphate [cytosol]

645. L histidine transport in via proton symport, periplasmatic (HISt2pp)
   H+ [periplasm] + L-histidine [periplasm] => H+ [cytosol] + L-histidine [cytosol]

646. Hesperetin 3,7-Diglucuronide diffusion extracellular to periplasm (HST_37_DIGLCtex)
   Hesperetin 3,7-Diglucuronide [extracellular space] <=> Hesperetin 3,7-Diglucuronide [periplasm]

647. Glucuronate transport in via proton symport Hesperetin 3 7-Diglucuronide, periplasmatic (HST_37_DIGLCt2pp)
   H+ [periplasm] + Hesperetin 3,7-Diglucuronide [periplasm] => H+ [cytosol] + Hesperetin 3,7-Diglucuronide [cytosol]

648. Hesperetin 3-O-Glucuronide 7-Sulfate diffusion extracellular to periplasm (HST_3GLC_7Stex)
   Hesperetin 3-O-Glucuronide 7-Sulfate [extracellular space] <=> Hesperetin 3-O-Glucuronide 7-Sulfate [periplasm]

649. Glucuronate transport in via proton symport Hesperetin 3-O-Glucuronide 7-Sulfate, periplasmatic (HST_3GLC_7St2pp)
   H+ [periplasm] + Hesperetin 3-O-Glucuronide 7-Sulfate [periplasm] => H+ [cytosol] + Hesperetin 3-O-Glucuronide 7-Sulfate [cytosol]

650. Hesperetin 3-O-Glucuronide (Aglycone Of Hesperidin) diffusion extracellular to periplasm (HST_3_GLCtex)
   Hesperetin 3-O-Glucuronide (Aglycone Of Hesperidin) [extracellular space] <=> Hesperetin 3-O-Glucuronide (Aglycone Of Hesperidin) [periplasm]

651. Glucuronate transport in via proton symport Hesperetin 3-O-Glucuronide (Aglycone Of Hesperidin), periplasmatic (HST_3_GLCt2pp)
   H+ [periplasm] + Hesperetin 3-O-Glucuronide (Aglycone Of Hesperidin) [periplasm] => H+ [cytosol] + Hesperetin 3-O-Glucuronide (Aglycone Of Hesperidin) [cytosol]

652. beta-glucuronidase reaction product export Hesperetin 3-O-Glucuronide (Aglycone Of Hesperidin), periplasmatic (HST_3_GLCtepp)
   Hesperetin 3-O-Glucuronide (Aglycone Of Hesperidin) [cytosol] => Hesperetin 3-O-Glucuronide (Aglycone Of Hesperidin) [periplasm]

653. beta-glucuronidase reaction product export Hesperetin 3-O-Sulfate, periplasmatic (HST_3_Stepp)
   Hesperetin 3-O-Sulfate [cytosol] => Hesperetin 3-O-Sulfate [periplasm]

654. Hesperetin 3-O-Sulfate diffusion extracellular to periplasm (HST_3_Stex)
   Hesperetin 3-O-Sulfate [extracellular space] <=> Hesperetin 3-O-Sulfate [periplasm]

655. Hesperetin 7-O-Glucuronide 3-Sulfate diffusion extracellular to periplasm (HST_7GLC_3Stex)
   Hesperetin 7-O-Glucuronide 3-Sulfate [extracellular space] <=> Hesperetin 7-O-Glucuronide 3-Sulfate [periplasm]

656. Glucuronate transport in via proton symport Hesperetin 7-O-Glucuronide 3-Sulfate, periplasmatic (HST_7GLC_3St2pp)
   H+ [periplasm] + Hesperetin 7-O-Glucuronide 3-Sulfate [periplasm] => H+ [cytosol] + Hesperetin 7-O-Glucuronide 3-Sulfate [cytosol]

657. Hesperetin 7-O-Glucuronide (Aglycone Of Hesperidin) diffusion extracellular to periplasm (HST_7_GLCtex)
   Hesperetin 7-O-Glucuronide (Aglycone Of Hesperidin) [extracellular space] <=> Hesperetin 7-O-Glucuronide (Aglycone Of Hesperidin) [periplasm]

658. Glucuronate transport in via proton symport Hesperetin 7-O-Glucuronide (Aglycone Of Hesperidin), periplasmatic (HST_7_GLCt2pp)
   H+ [periplasm] + Hesperetin 7-O-Glucuronide (Aglycone Of Hesperidin) [periplasm] => H+ [cytosol] + Hesperetin 7-O-Glucuronide (Aglycone Of Hesperidin) [cytosol]

659. beta-glucuronidase reaction product export Hesperetin 7-O-Glucuronide (Aglycone Of Hesperidin), periplasmatic (HST_7_GLCtepp)
   Hesperetin 7-O-Glucuronide (Aglycone Of Hesperidin) [cytosol] => Hesperetin 7-O-Glucuronide (Aglycone Of Hesperidin) [periplasm]

660. beta-glucuronidase reaction product export Hesperetin 7-O-Sulfate, periplasmatic (HST_7_Stepp)
   Hesperetin 7-O-Sulfate [cytosol] => Hesperetin 7-O-Sulfate [periplasm]

661. Hesperetin 7-O-Sulfate diffusion extracellular to periplasm (HST_7_Stex)
   Hesperetin 7-O-Sulfate [extracellular space] <=> Hesperetin 7-O-Sulfate [periplasm]

662. beta-glucuronidase reaction product export Hesperetin, periplasmatic (HSTtepp)
   Hesperetin [cytosol] => Hesperetin [periplasm]

663. Hesperetin diffusion extracellular to periplasm (HSTtex)
   Hesperetin [extracellular space] <=> Hesperetin [periplasm]

664. Hypoxanthine diffusion extracellular to periplasm (HXANtex)
   Hypoxanthine [extracellular space] <=> Hypoxanthine [periplasm]

665. Hypoxanthine transport irreversible, periplasmatic (HYXNtipp)
   Hypoxanthine [periplasm] => Hypoxanthine [cytosol]

666. proton diffusion extracellular to periplasm (Htex)
   H+ [extracellular space] <=> H+ [periplasm]

667. ibuprofen acyl glucuronide diffusion extracellular to periplasm (IBUPGLUCtex)
   ibuprofen acyl glucuronide [extracellular space] <=> ibuprofen acyl glucuronide [periplasm]

668. Glucuronate transport in via proton symport ibuprofen acyl glucuronide, periplasmatic (IBUPGLUCt2pp)
   H+ [periplasm] + ibuprofen acyl glucuronide [periplasm] => H+ [cytosol] + ibuprofen acyl glucuronide [cytosol]

669. beta-glucuronidase reaction product export ibuprofen-S, periplasmatic (IBUP_Stepp)
   ibuprofen-S [cytosol] => ibuprofen-S [periplasm]

670. ibuprofen-S diffusion extracellular to periplasm (IBUP_Stex)
   ibuprofen-S [extracellular space] <=> ibuprofen-S [periplasm]

671. L-Idonate diffusion extracellular to periplasm (IDON_Ltex)
   L-Idonate [extracellular space] <=> L-Idonate [periplasm]

672. L-idonate transport via proton symport, reversible, periplasmatic (IDONt2rpp), EC 3.6.3
   H+ [periplasm] + L-Idonate [periplasm] <=> H+ [cytosol] + L-Idonate [cytosol]

673. L-isoleucine diffusion extracellular to periplasm (ILE_Ltex)
   L-isoleucine [extracellular space] <=> L-isoleucine [periplasm]

674. L-isoleucine transport via ABC system, periplasmatic (ILEabcpp)
   ATP [cytosol] + H2O [cytosol] + L-isoleucine [periplasm] => ADP [cytosol] + H+ [cytosol] + L-isoleucine [cytosol] + phosphate [cytosol]

675. L-isoleucine reversible transport via proton symport, periplasmatic (ILEt2rpp)
   H+ [periplasm] + L-isoleucine [periplasm] <=> H+ [cytosol] + L-isoleucine [cytosol]

676. Indomethacin Glucuronide diffusion extracellular to periplasm (IMN_GLCtex)
   Indomethacin Glucuronide [extracellular space] <=> Indomethacin Glucuronide [periplasm]

677. Glucuronate transport in via proton symport Indomethacin Glucuronide, periplasmatic (IMN_GLCt2pp)
   H+ [periplasm] + Indomethacin Glucuronide [periplasm] => H+ [cytosol] + Indomethacin Glucuronide [cytosol]

678. beta-glucuronidase reaction product export Indomethacin, periplasmatic (IMNtepp)
   Indomethacin [cytosol] => Indomethacin [periplasm]

679. Indomethacin diffusion extracellular to periplasm (IMNtex)
   Indomethacin [extracellular space] <=> Indomethacin [periplasm]

680. indole-3-acetate diffusion extracellular to periplasm (IND3ACtex)
   indole-3-acetate [extracellular space] <=> indole-3-acetate [periplasm]

681. Indole-3-acetate transport in via proton symport reversible, periplasmatic (IND3ACt2rpp)
   H+ [periplasm] + indole-3-acetate [periplasm] <=> H+ [cytosol] + indole-3-acetate [cytosol]

682. Indole diffusion extracellular to periplasm (INDOLEtex)
   Indole [extracellular space] <=> Indole [periplasm]

683. Indole transport via proton symport, reversible, periplasmatic (INDOLEt2rpp)
   H+ [periplasm] + Indole [periplasm] <=> H+ [cytosol] + Indole [cytosol]

684. Inosine diffusion extracellular to periplasm (INStex)
   Inosine [extracellular space] <=> Inosine [periplasm]

685. Inosine Transport in via Proton Symport, Reversible, periplasmatic (INSt2pp)
   H+ [periplasm] + Inosine [periplasm] <=> H+ [cytosol] + Inosine [cytosol]

686. Indanyl Glucuronide M1 diffusion extracellular to periplasm (INV_M1tex)
   Indanyl Glucuronide M1 [extracellular space] <=> Indanyl Glucuronide M1 [periplasm]

687. Glucuronate transport in via proton symport Indanyl Glucuronide M1, periplasmatic (INV_M1t2pp)
   H+ [periplasm] + Indanyl Glucuronide M1 [periplasm] => H+ [cytosol] + Indanyl Glucuronide M1 [cytosol]

688. beta-glucuronidase reaction product export Indinavir, periplasmatic (INVtepp)
   Indinavir [cytosol] => Indinavir [periplasm]

689. Indinavir diffusion extracellular to periplasm (INVtex)
   Indinavir [extracellular space] <=> Indinavir [periplasm]

690. Isethionic acid diffusion extracellular to periplasm (ISETACtex)
   Isethionic acid [extracellular space] <=> Isethionic acid [periplasm]

691. isethionate transport via ABC system, periplasmatic (ISETACabcpp)
   ATP [cytosol] + H2O [cytosol] + Isethionic acid [periplasm] => ADP [cytosol] + H+ [cytosol] + Isethionic acid [cytosol] + phosphate [cytosol]

692. Isoniazid diffusion extracellular to periplasm (ISNZDtex)
   Isoniazid [extracellular space] <=> Isoniazid [periplasm]

693. Isoniazid permease, periplasmatic (ISNZDppp)
   Isoniazid [periplasm] <=> Isoniazid [cytosol]

694. Isosorbide 5-Mononitrate 2-Beta-D-Glucuronide diffusion extracellular to periplasm (ISOSORBIDE_5MN_GLCtex)
   Isosorbide 5-Mononitrate 2-Beta-D-Glucuronide [extracellular space] <=> Isosorbide 5-Mononitrate 2-Beta-D-Glucuronide [periplasm]

695. Glucuronate transport in via proton symport Isosorbide 5-Mononitrate 2-Beta-D-Glucuronide, periplasmatic (ISOSORBIDE_5MN_GLCt2pp)
   H+ [periplasm] + Isosorbide 5-Mononitrate 2-Beta-D-Glucuronide [periplasm] => H+ [cytosol] + Isosorbide 5-Mononitrate 2-Beta-D-Glucuronide [cytosol]

696. beta-glucuronidase reaction product export Isosorbide 5-Mononitrate, periplasmatic (ISOSORBIDE_5MNtepp)
   Isosorbide 5-Mononitrate [cytosol] => Isosorbide 5-Mononitrate [periplasm]

697. Isosorbide 5-Mononitrate  diffusion extracellular to periplasm (ISOSORBIDE_5MNtex)
   Isosorbide 5-Mononitrate [extracellular space] <=> Isosorbide 5-Mononitrate [periplasm]

698. Ketoprofen Glucuronide diffusion extracellular to periplasm (KPROFEN_GLCtex)
   Ketoprofen Glucuronide [extracellular space] <=> Ketoprofen Glucuronide [periplasm]

699. Glucuronate transport in via proton symport Ketoprofen Glucuronide, periplasmatic (KPROFEN_GLCt2pp)
   H+ [periplasm] + Ketoprofen Glucuronide [periplasm] => H+ [cytosol] + Ketoprofen Glucuronide [cytosol]

700. beta-glucuronidase reaction product export Ketoprofen (2-(3-Benzoylphenyl)Propionic Acid), periplasmatic (KPROFENtepp)
   Ketoprofen (2-(3-Benzoylphenyl)Propionic Acid) [cytosol] => Ketoprofen (2-(3-Benzoylphenyl)Propionic Acid) [periplasm]

701. Ketoprofen (2-(3-Benzoylphenyl)Propionic Acid) diffusion extracellular to periplasm (KPROFENtex)
   Ketoprofen (2-(3-Benzoylphenyl)Propionic Acid) [extracellular space] <=> Ketoprofen (2-(3-Benzoylphenyl)Propionic Acid) [periplasm]

702. potassium diffusion extracellular to periplasm (Ktex)
   potassium [extracellular space] <=> potassium [periplasm]

703. potassium transport via uniport reversible (facilitated diffusion), periplasmatic (Kt1rpp)
   potassium [periplasm] <=> potassium [cytosol]

704. potassium proton antiporter irreversible, periplasmatic (Kt3pp)
   H+ [periplasm] + potassium [cytosol] => H+ [cytosol] + potassium [periplasm]

705. Lactulose diffusion extracellular to periplasm (LACTLtex)
   Lactulose [extracellular space] <=> Lactulose [periplasm]

706. Lactulose transport via proton symport, periplasmatic (LACTLtpp)
   H+ [periplasm] + Lactulose [periplasm] <=> H+ [cytosol] + Lactulose [cytosol]

707. D-lactate diffusion extracellular to periplasm (LAC_Dtex)
   D-lactate [extracellular space] <=> D-lactate [periplasm]

708. D-Lactate Transport via Proton Symport, periplasmatic (D_LACt2pp)
   H+ [periplasm] + D-lactate [periplasm] <=> H+ [cytosol] + D-lactate [cytosol]

709. L-lactate diffusion extracellular to periplasm (LAC_Ltex)
   L-lactate [extracellular space] <=> L-lactate [periplasm]

710. L-Lactate Reversible Transport via Proton Symport, periplasmatic (L_LACt2rpp)
   H+ [periplasm] + L-lactate [periplasm] <=> H+ [cytosol] + L-lactate [cytosol]

711. Lactose diffusion extracellular to periplasm (LCTStex)
   Lactose [extracellular space] <=> Lactose [periplasm]

712. lactose transport via ABC system (import), periplasmatic (LCTSabcpp)
   ATP [cytosol] + H2O [cytosol] + Lactose [periplasm] => ADP [cytosol] + H+ [cytosol] + Lactose [cytosol] + phosphate [cytosol]

713. Lactose transport via proton symport, periplasmatic (LCTStpp)
   H+ [periplasm] + Lactose [periplasm] <=> H+ [cytosol] + Lactose [cytosol]

714. L-cysteate(1-) diffusion extracellular to periplasm (LCYSTtex)
   L-cysteate(1-) [extracellular space] <=> L-cysteate(1-) [periplasm]

715. L-cysteate transport via ABC system, periplasmatic (LCYSTabcpp)
   L-cysteate(1-) [periplasm] + ATP [cytosol] + H2O [cytosol] => L-cysteate(1-) [cytosol] + ADP [cytosol] + H+ [cytosol] + phosphate [cytosol]

716. L-leucine diffusion extracellular to periplasm (LEU_Ltex)
   L-leucine [extracellular space] <=> L-leucine [periplasm]

717. L-leucine transport via ABC system, periplasmatic (LEUabcpp)
   ATP [cytosol] + H2O [cytosol] + L-leucine [periplasm] => ADP [cytosol] + H+ [cytosol] + L-leucine [cytosol] + phosphate [cytosol]

718. L-leucine reversible transport via proton symport, periplasmatic (LEUt2rpp)
   H+ [periplasm] + L-leucine [periplasm] <=> H+ [cytosol] + L-leucine [cytosol]

719. beta-glucuronidase reaction product export Losartan-E3174/ losartan-M6, periplasmatic (LST4EXPtepp)
   Losartan-E3174/ losartan-M6 [cytosol] => Losartan-E3174/ losartan-M6 [periplasm]

720. Losartan-E3174/ losartan-M6 diffusion extracellular to periplasm (LST4EXPtex)
   Losartan-E3174/ losartan-M6 [extracellular space] <=> Losartan-E3174/ losartan-M6 [periplasm]

721. Losartan-N1-glucuronide diffusion extracellular to periplasm (LSTN1GLUCtex)
   Losartan-N1-glucuronide [extracellular space] <=> Losartan-N1-glucuronide [periplasm]

722. Glucuronate transport in via proton symport Losartan-N1-glucuronide, periplasmatic (LSTN1GLUCt2pp)
   H+ [periplasm] + Losartan-N1-glucuronide [periplasm] => H+ [cytosol] + Losartan-N1-glucuronide [cytosol]

723. Losartan-M4 (glucuronide derivative) diffusion extracellular to periplasm (LSTNM4tex)
   Losartan-M4 (glucuronide derivative) [extracellular space] <=> Losartan-M4 (glucuronide derivative) [periplasm]

724. Glucuronate transport in via proton symport Losartan-M4 (glucuronide derivative), periplasmatic (LSTNM4t2pp)
   H+ [periplasm] + Losartan-M4 (glucuronide derivative) [periplasm] => H+ [cytosol] + Losartan-M4 (glucuronide derivative) [cytosol]

725. Losartan-N2-glucuronide / Losartan-M7 diffusion extracellular to periplasm (LSTNM7tex)
   Losartan-N2-glucuronide / Losartan-M7 [extracellular space] <=> Losartan-N2-glucuronide / Losartan-M7 [periplasm]

726. Glucuronate transport in via proton symport Losartan-N2-glucuronide / Losartan-M7, periplasmatic (LSTNM7t2pp)
   H+ [periplasm] + Losartan-N2-glucuronide / Losartan-M7 [periplasm] => H+ [cytosol] + Losartan-N2-glucuronide / Losartan-M7 [cytosol]

727. beta-glucuronidase reaction product export Losartan, periplasmatic (LSTNtepp)
   Losartan [cytosol] => Losartan [periplasm]

728. Losartan diffusion extracellular to periplasm (LSTNtex)
   Losartan [extracellular space] <=> Losartan [periplasm]

729. Glycodeoxycholic Acid diffusion extracellular to periplasm (M01989tex)
   Glycodeoxycholic Acid [extracellular space] <=> Glycodeoxycholic Acid [periplasm]

730. Maltohexaose diffusion extracellular to periplasm (MALTHXtex)
   Maltohexaose [extracellular space] <=> Maltohexaose [periplasm]

731. maltohexaose transport via ABC system, periplasmatic (MALTHXabcpp)
   ATP [cytosol] + H2O [cytosol] + Maltohexaose [periplasm] => ADP [cytosol] + H+ [cytosol] + Maltohexaose [cytosol] + phosphate [cytosol]

732. maltotriose diffusion extracellular to periplasm (MALTTRtex)
   maltotriose [extracellular space] <=> maltotriose [periplasm]

733. Maltotriose transport via ABC system, periplasmatic (MALTTRabcpp), EC 3.6.3
   ATP [cytosol] + H2O [cytosol] + maltotriose [periplasm] => ADP [cytosol] + H+ [cytosol] + maltotriose [cytosol] + phosphate [cytosol]

734. Maltose diffusion extracellular to periplasm (MALTtex)
   Maltose [extracellular space] <=> Maltose [periplasm]

735. maltose transport via ABC system, periplasmatic (MALTabcpp), EC 3.6.3.19
   ATP [cytosol] + H2O [cytosol] + Maltose [periplasm] => ADP [cytosol] + H+ [cytosol] + Maltose [cytosol] + phosphate [cytosol]

736. maltose transport via PEP:Pyr PTS, periplasmatic (MALTptspp)
   Maltose [periplasm] + Phosphoenolpyruvate [cytosol] => Maltose 6-phosphate [cytosol] + Pyruvate [cytosol]

737. (S)-malate(2-) diffusion extracellular to periplasm (MAL_Ltex)
   L-malate [extracellular space] <=> L-malate [periplasm]

738. Malate transport via proton symport (2 H), periplasmatic (MALt2_2pp)
   2 H+ [periplasm] + L-malate [periplasm] => 2 H+ [cytosol] + L-malate [cytosol]

739. L-malate reversible transport via proton symport, periplasmatic (MALt2rpp)
   H+ [periplasm] + L-malate [periplasm] <=> H+ [cytosol] + L-malate [cytosol]

740. D-Mannose 6-phosphate diffusion extracellular to periplasm (MAN6Ptex)
   D-Mannose 6-phosphate [extracellular space] <=> D-Mannose 6-phosphate [periplasm]

741. Mannose-6-phosphate transport via phosphate antiport, periplasmatic (MAN6Pt6_2pp)
   D-Mannose 6-phosphate [periplasm] + 2 phosphate [cytosol] => D-Mannose 6-phosphate [cytosol] + 2 phosphate [periplasm]

742. mannotriose (beta-1,4) diffusion extracellular to periplasm (MANTRtex)
   mannotriose (beta-1,4) [extracellular space] <=> mannotriose (beta-1,4) [periplasm]

743. mannotriose transport via ABC transporter, periplasmatic (MANTRabcpp)
   ATP [cytosol] + H2O [cytosol] + mannotriose (beta-1,4) [periplasm] => ADP [cytosol] + H+ [cytosol] + mannotriose (beta-1,4) [cytosol] + phosphate [cytosol]

744. D-Mannose diffusion extracellular to periplasm (MANtex)
   D-Mannose [extracellular space] <=> D-Mannose [periplasm]

745. mannose transport via ABC transporter, periplasmatic (MANabcpp)
   ATP [cytosol] + H2O [cytosol] + D-Mannose [periplasm] => ADP [cytosol] + H+ [cytosol] + D-Mannose [cytosol] + phosphate [cytosol]

746. D-mannose transport via PEP:Pyr PTS, periplasmatic (MANptspp)
   D-Mannose [periplasm] + Phosphoenolpyruvate [cytosol] => D-Mannose 6-phosphate [cytosol] + Pyruvate [cytosol]

747. Midazolam-Glucuronide diffusion extracellular to periplasm (MDZGLCtex)
   Midazolam-Glucuronide [extracellular space] <=> Midazolam-Glucuronide [periplasm]

748. Glucuronate transport in via proton symport Midazolam-glucuronide, periplasmatic (MDZGLCt2pp)
   H+ [periplasm] + Midazolam-Glucuronide [periplasm] => H+ [cytosol] + Midazolam-Glucuronide [cytosol]

749. Midazolam Glucuronide diffusion extracellular to periplasm (MDZ_GLCtex)
   Midazolam Glucuronide [extracellular space] <=> Midazolam Glucuronide [periplasm]

750. Glucuronate transport in via proton symport Midazolam Glucuronide, periplasmatic (MDZ_GLCt2pp)
   H+ [periplasm] + Midazolam Glucuronide [periplasm] => H+ [cytosol] + Midazolam Glucuronide [cytosol]

751. beta-glucuronidase reaction product export Midazolam, periplasmatic (MDZtepp)
   Midazolam [cytosol] => Midazolam [periplasm]

752. Midazolam diffusion extracellular to periplasm (MDZtex)
   Midazolam [extracellular space] <=> Midazolam [periplasm]

753. Melibiose diffusion extracellular to periplasm (MELIBtex)
   Melibiose [extracellular space] <=> Melibiose [periplasm]

754. Melibiose transport in via symport, reversible, periplasmatic (MELIBt2rpp)
   H+ [periplasm] + Melibiose [periplasm] <=> H+ [cytosol] + Melibiose [cytosol]

755. methanol diffusion extracellular to periplasm (MEOHtex)
   methanol [extracellular space] <=> methanol [periplasm]

756. Methanol Diffusion, periplasmatic (MEOHt2pp)
   methanol [periplasm] <=> methanol [cytosol]

757. L-methionyl-L-alanine diffusion extracellular to periplasm (METALAtex)
   L-methionyl-L-alanine [extracellular space] <=> L-methionyl-L-alanine [periplasm]

758. L-methionyl-L-alanine transport via ABC system, periplasmatic (METALAabcpp)
   ATP [cytosol] + H2O [cytosol] + L-methionyl-L-alanine [periplasm] => ADP [cytosol] + H+ [cytosol] + L-methionyl-L-alanine [cytosol] + phosphate [cytosol]

759. L-methionine-R-sulfoxide diffusion extracellular to periplasm (METSOX_R_Ltex)
   L-methionine-R-sulfoxide [extracellular space] <=> L-methionine-R-sulfoxide [periplasm]

760. L-methionine R-oxide transport via ABC system, periplasmatic (METSOX2abcpp)
   ATP [cytosol] + H2O [cytosol] + L-methionine-R-sulfoxide [periplasm] => ADP [cytosol] + H+ [cytosol] + L-methionine-R-sulfoxide [cytosol] + phosphate [cytosol]

761. L-Methionine Sulfoxide diffusion extracellular to periplasm (METSOX_S_Ltex)
   L-Methionine Sulfoxide [extracellular space] <=> L-Methionine Sulfoxide [periplasm]

762. L-methionine S-oxide transport via ABC system, periplasmatic (METSOX1abcpp)
   ATP [cytosol] + H2O [cytosol] + L-Methionine Sulfoxide [periplasm] => ADP [cytosol] + H+ [cytosol] + L-Methionine Sulfoxide [cytosol] + phosphate [cytosol]

763. D-Methionine diffusion extracellular to periplasm (MET_Dtex)
   D-Methionine [extracellular space] <=> D-Methionine [periplasm]

764. D-methionine transport via ABC system, periplasmatic (METDabcpp)
   ATP [cytosol] + H2O [cytosol] + D-Methionine [periplasm] => ADP [cytosol] + H+ [cytosol] + D-Methionine [cytosol] + phosphate [cytosol]

765. L-methionine diffusion extracellular to periplasm (MET_Ltex)
   L-methionine [extracellular space] <=> L-methionine [periplasm]

766. L-methionine transport via ABC system, periplasmatic (METabcpp)
   ATP [cytosol] + H2O [cytosol] + L-methionine [periplasm] => ADP [cytosol] + H+ [cytosol] + L-methionine [cytosol] + phosphate [cytosol]

767. magnesium diffusion extracellular to periplasm (MG2tex)
   magnesium [extracellular space] <=> magnesium [periplasm]

768. magnesium transport via ABC system, periplasmatic (MG2abcpp)
   ATP [cytosol] + H2O [cytosol] + magnesium [periplasm] => ADP [cytosol] + H+ [cytosol] + magnesium [cytosol] + phosphate [cytosol]

769. magnesium transport in/out via permease (no H+), periplasmatic (MGt5pp)
   magnesium [cytosol] <=> magnesium [periplasm]

770. Misonidazole Glucuronide diffusion extracellular to periplasm (MISO_GLCtex)
   Misonidazole Glucuronide [extracellular space] <=> Misonidazole Glucuronide [periplasm]

771. Glucuronate transport in via proton symport Misonidazole Glucuronide, periplasmatic (MISO_GLCt2pp)
   H+ [periplasm] + Misonidazole Glucuronide [periplasm] => H+ [cytosol] + Misonidazole Glucuronide [cytosol]

772. beta-glucuronidase reaction product export Misonidazole, periplasmatic (MISOtepp)
   Misonidazole [cytosol] => Misonidazole [periplasm]

773. Misonidazole diffusion extracellular to periplasm (MISOtex)
   Misonidazole [extracellular space] <=> Misonidazole [periplasm]

774. Menaquinone Secretion/ Uptake (Menaquinone 8), periplasmatic (MK8tpp)
   Menaquinone 8 [cytosol] <=> Menaquinone 8 [periplasm]